A KEGG organism pathway
Organism: Pantoea ananatis LMG 5342 (Prokaryotes > Bacteria > Enterobacteria > Pantoea)
Derived from the reference map by orthology, which does not show that the pathway is active here.

Reactions
* L-Glutamate => L-Glutamyl 5-phosphate. ATP + L-Glutamate <=> ADP + L-Glutamyl 5-phosphate (R00239, EC 2.7.2.11). Catalysed by glutamate 5-kinase: proB (PANA5342_3415).
* L-Glutamyl 5-phosphate => L-Glutamate 5-semialdehyde. L-Glutamate 5-semialdehyde + Orthophosphate + NADP+ <=> L-Glutamyl 5-phosphate + NADPH + H+ (R03313, EC 1.2.1.41). Catalysed by glutamate-5-semialdehyde dehydrogenase: proA (PANA5342_3414).

This pathway is Carbapenem biosynthesis - Pantoea ananatis LMG 5342.
KEGG pathway plf00332
Class: Metabolism > Biosynthesis of other secondary metabolites
